Cardiolipin Biosynthesis CL(i-15:0/17:0/20:0/i-20:0) (SMP0237665)

Organism: Homo sapiens
Category: Metabolite Pathway / Metabolic

Summary:
Cardiolipin (CL) is an important component of the inner mitochondrial membrane where it constitutes about 20% of the total lipid composition. It is essential for the optimal function of numerous enzymes that are involved in mitochondrial energy metabolism (Wikipedia). Cardiolipin biosynthesis occurs mainly in the mitochondria, but there also exists an alternative synthesis route for CDP-diacylglycerol that takes place in the endoplasmic reticulum. This second route may supplement this pathway. All membrane-localized enzymes are coloured dark green in the image. First, dihydroxyacetone phosphate (or glycerone phosphate) from glycolysis is used by the cytosolic enzyme glycerol-3-phosphate dehydrogenase [NAD(+)] to synthesize sn-glycerol 3-phosphate. Second, the mitochondrial outer membrane enzyme glycerol-3-phosphate acyltransferase esterifies an acyl-group to the sn-1 position of sn-glycerol 3-phosphate to form 1-acyl-sn-glycerol 3-phosphate (lysophosphatidic acid or LPA). Third, the enzyme 1-acyl-sn-glycerol-3-phosphate acyltransferase converts LPA into phosphatidic acid (PA or 1,2-diacyl-sn-glycerol 3-phosphate) by esterifying an acyl-group to the sn-2 position of the glycerol backbone. PA is then transferred to the inner mitochondrial membrane to continue cardiolipin synthesis. Fourth, magnesium-dependent phosphatidate cytidylyltransferase catalyzes the conversion of PA into CDP-diacylglycerol. Fifth, CDP-diacylglycerol--glycerol-3-phosphate 3-phosphatidyltransferase synthesizes phosphatidylglycerophosphate (PGP). Sixth, phosphatidylglycerophosphatase and protein-tyrosine phosphatase dephosphorylates PGP to form phosphatidylglycerol (PG). Last, cardiolipin synthase catalyzes the synthesis of cardiolipin by transferring a phosphatidyl group from a second CDP-diacylglycerol to PG. It requires a divalent metal cation cofactor.

Reactions among these elements:
1. Dihydroxyacetone phosphate + NADH => Glycerol 3-phosphate + NAD; enzyme: Glycerol-3-phosphate dehydrogenase [NAD(+)], cytoplasmic (GPD1)
2. Isopentadecanoyl-CoA + Glycerol 3-phosphate => Coenzyme A + LysoPA(i-15:0/0:0); enzyme: Glycerol-3-phosphate acyltransferase

Proteins:
Glycerol-3-phosphate dehydrogenase [NAD(+)], cytoplasmic (GPD1, P21695); 1-Acyl-sn-glycerol-3-phosphate acyltransferase epsilon (AGPAT5, Q9NUQ2); Phosphatidate cytidylyltransferase 2 (CDS2, O95674); CDP-diacylglycerol--glycerol-3-phosphate 3-phosphatidyltransferase, mitochondrial (PGS1, Q32NB8); Phosphatidylglycerophosphatase and protein-tyrosine phosphatase 1 (PTPMT1, Q8WUK0); Cardiolipin synthase (CRLS1, Q9UJA2); Glycerol-3-phosphate acyltransferase

Genes in the diagram:
GPAM

Metabolites:
Coenzyme A; Cytidine monophosphate; Cytidine triphosphate; Dihydroxyacetone phosphate; Glycerol 3-phosphate; Heptadecanoyl-CoA; Hydrogen Ion; Isopentadecanoyl-CoA; LysoPA(i-15:0/0:0); NAD; NADH; PG(16:0/16:0); Phosphate; Pyrophosphate; Water

References:
PMID 16678169, PMID 21173190, PMID 22409430, PMID 18238778, PMID 16460752, PMID 24549054, PMID 7772607, PMID 14702039, PMID 17974005